Fatty acid elongation in Anaerotruncus colihominis
Subsystem of 169435.0 (lanl/friendlyNets), a genome-scale metabolic model of Anaerotruncus colihominis. It holds 6 reactions and 1 gene.
The model file names no subsystems; reactions are grouped by the subsystem or pathway that their identifiers have in BiGG, VMH, KEGG or MetaCyc, so a group may be only a fragment of its pathway.

- Hexanoyl-CoA + Acetyl-CoA <-> 3-Oxooctanoyl-CoA + CoA in the cytosol. Hexanoyl-CoA:acetyl-CoA C-acyltransferase (EC 2.3.1.16), encoded by NQ528_RS10415 [WP_006877253.1].
- Octanoyl-CoA + Acetyl-CoA <-> 3-Oxodecanoyl-CoA + CoA in the cytosol. Octanoyl-CoA:acetyl-CoA C-acyltransferase (EC 2.3.1.16), encoded by NQ528_RS10415 [WP_006877253.1] or NQ528_RS10415 [WP_006877253.1].
- Myristoyl-CoA + Acetyl-CoA <-> 3-Oxopalmitoyl-CoA + CoA in the cytosol. myristoyl-CoA:acetylCoA C-myristoyltransferase (EC 2.3.1.155, 2.3.1.16), encoded by NQ528_RS10415 [WP_006877253.1].
- Decanoyl-CoA + Acetyl-CoA <-> 3-Oxododecanoyl-CoA + CoA in the cytosol. Decanoyl-CoA:acetyl-CoA C-acyltransferase (EC 2.3.1.16), encoded by NQ528_RS10415 [WP_006877253.1] or NQ528_RS10415 [WP_006877253.1].
- Butyryl-CoA + Acetyl-CoA <-> 3-Oxohexanoyl-CoA + CoA in the cytosol. butanoyl-CoA:acetyl-CoA C-butanoyltransferase (EC 2.3.1.16, 2.3.1.9), encoded by NQ528_RS10415 [WP_006877253.1] or NQ528_RS10415 [WP_006877253.1].
- Lauroyl-CoA + Acetyl-CoA <-> 3-Oxotetradecanoyl-CoA + CoA in the cytosol. Lauroyl-CoA:acetyl-CoA C-acyltransferase (EC 2.3.1.16), encoded by NQ528_RS10415 [WP_006877253.1] or NQ528_RS10415 [WP_006877253.1].